Biosynthesis of secondary metabolites - Bifidobacterium adolescentis 22L (part 1 of 2)
KEGG pathway badl01110
Organism: Bifidobacterium adolescentis 22L (Prokaryotes > Bacteria > Actinomycetota > Bifidobacterium)
Genes are placed on KEGG's reference pathway by orthology. The organism may not use every step.
Class: Pathway map

Valine/isoleucine biosynthesis, pyruvate => valine / 2-oxobutanoate => isoleucine (module M00019, complete in this genome):
1. Pyruvate <=> (S)-2-Acetolactate. (S)-2-Acetolactate + CO2 <=> 2 Pyruvate (R00226, EC 2.2.1.6). Catalysed by acetolactate synthase I/II/III large subunit: BADO_0229; acetolactate synthase I/III small subunit: BADO_0228.
2. (S)-2-Acetolactate <=> 3-Hydroxy-3-methyl-2-oxobutanoic acid (R05071, EC 1.1.1.86). Catalysed by ketol-acid reductoisomerase: BADO_0070, BADO_0071.
3. 3-Hydroxy-3-methyl-2-oxobutanoic acid <=> (R)-2,3-Dihydroxy-3-methylbutanoate. (R)-2,3-Dihydroxy-3-methylbutanoate + NADP+ <=> 3-Hydroxy-3-methyl-2-oxobutanoic acid + NADPH + H+ (R04440, EC 1.1.1.86). Catalysed by ketol-acid reductoisomerase: BADO_0070, BADO_0071.
Alternative to steps 2-3: (S)-2-Acetolactate => (R)-2,3-Dihydroxy-3-methylbutanoate. (R)-2,3-Dihydroxy-3-methylbutanoate + NADP+ <=> (S)-2-Acetolactate + NADPH + H+ (R04439, EC 1.1.1.86). Catalysed by ketol-acid reductoisomerase: BADO_0070, BADO_0071.
4. (R)-2,3-Dihydroxy-3-methylbutanoate <=> 3-Methyl-2-oxobutanoic acid. (R)-2,3-Dihydroxy-3-methylbutanoate <=> 3-Methyl-2-oxobutanoic acid + H2O (R04441, EC 4.2.1.9). Catalysed by dihydroxy-acid dehydratase: BADO_0552.
5. 3-Methyl-2-oxobutanoic acid <=> L-Valine. L-Valine + 2-Oxoglutarate <=> 3-Methyl-2-oxobutanoic acid + L-Glutamate (R01214, EC 2.6.1.42). Catalysed by branched-chain amino acid aminotransferase: BADO_0791.
6. New starting compound: 2-Oxobutanoate <=> (S)-2-Aceto-2-hydroxybutanoate. Pyruvate + 2-Oxobutanoate <=> (S)-2-Aceto-2-hydroxybutanoate + CO2 (R08648, EC 2.2.1.6). Catalysed by acetolactate synthase I/II/III large subunit: BADO_0229; acetolactate synthase I/III small subunit: BADO_0228.
7. (S)-2-Aceto-2-hydroxybutanoate <=> (R)-3-Hydroxy-3-methyl-2-oxopentanoate (R05069, EC 1.1.1.86). Catalysed by ketol-acid reductoisomerase: BADO_0070, BADO_0071.
8. (R)-3-Hydroxy-3-methyl-2-oxopentanoate <=> (R)-2,3-Dihydroxy-3-methylpentanoate. (R)-2,3-Dihydroxy-3-methylpentanoate + NADP+ <=> (R)-3-Hydroxy-3-methyl-2-oxopentanoate + NADPH + H+ (R05068, EC 1.1.1.86). Catalysed by ketol-acid reductoisomerase: BADO_0070, BADO_0071.
9. (R)-2,3-Dihydroxy-3-methylpentanoate <=> (S)-3-Methyl-2-oxopentanoic acid. (R)-2,3-Dihydroxy-3-methylpentanoate <=> (S)-3-Methyl-2-oxopentanoic acid + H2O (R05070, EC 4.2.1.9). Catalysed by dihydroxy-acid dehydratase: BADO_0552.
10. (S)-3-Methyl-2-oxopentanoic acid <=> L-Isoleucine. L-Isoleucine + 2-Oxoglutarate <=> (S)-3-Methyl-2-oxopentanoic acid + L-Glutamate (R02199, EC 2.6.1.42). Catalysed by branched-chain amino acid aminotransferase: BADO_0791.

Threonine biosynthesis, aspartate => homoserine => threonine (module M00018, complete in this genome):
1. L-Aspartate <=> 4-Phospho-L-aspartate. ATP + L-Aspartate <=> ADP + 4-Phospho-L-aspartate (R00480, EC 2.7.2.4). Catalysed by aspartate kinase: BADO_0149.
2. 4-Phospho-L-aspartate <=> L-Aspartate 4-semialdehyde. L-Aspartate 4-semialdehyde + Orthophosphate + NADP+ <=> 4-Phospho-L-aspartate + NADPH + H+ (R02291, EC 1.2.1.11). Catalysed by aspartate-semialdehyde dehydrogenase: BADO_0151.
3. L-Aspartate 4-semialdehyde <=> L-Homoserine. L-Homoserine + NAD+ <=> L-Aspartate 4-semialdehyde + NADH + H+ (R01773, EC 1.1.1.3). Catalysed by homoserine dehydrogenase: BADO_1615. Alternatively: L-Homoserine + NADP+ <=> L-Aspartate 4-semialdehyde + NADPH + H+ (R01775, EC 1.1.1.3). Catalysed by homoserine dehydrogenase: BADO_1615.
4. L-Homoserine <=> O-Phospho-L-homoserine. ATP + L-Homoserine <=> ADP + O-Phospho-L-homoserine (R01771, EC 2.7.1.39). Catalysed by homoserine kinase: BADO_1616.
5. O-Phospho-L-homoserine <=> L-Threonine. O-Phospho-L-homoserine + H2O <=> L-Threonine + Orthophosphate (R01466, EC 4.2.3.1). Catalysed by threonine synthase: BADO_0951.

Leucine biosynthesis, 2-oxoisovalerate => 2-oxoisocaproate (module M00432, complete in this genome):
1. 3-Methyl-2-oxobutanoic acid + Acetyl-CoA <=> alpha-Isopropylmalate. alpha-Isopropylmalate + CoA <=> Acetyl-CoA + 3-Methyl-2-oxobutanoic acid + H2O (R01213, EC 2.3.3.13). Catalysed by 2-isopropylmalate synthase: BADO_0156.
2. alpha-Isopropylmalate <=> (2R,3S)-3-Isopropylmalate. alpha-Isopropylmalate <=> 2-Isopropylmaleate + H2O (R03968, EC 4.2.1.33). Catalysed by 3-isopropylmalate/(R)-2-methylmalate dehydratase large subunit: BADO_0187; 3-isopropylmalate/(R)-2-methylmalate dehydratase small subunit: BADO_0188. Then: (2R,3S)-3-Isopropylmalate <=> 2-Isopropylmaleate + H2O (R04001, EC 4.2.1.33). Catalysed by 3-isopropylmalate/(R)-2-methylmalate dehydratase large subunit: BADO_0187; 3-isopropylmalate/(R)-2-methylmalate dehydratase small subunit: BADO_0188.
3. (2R,3S)-3-Isopropylmalate => 4-Methyl-2-oxopentanoate. (2R,3S)-3-Isopropylmalate + NAD+ <=> (2S)-2-Isopropyl-3-oxosuccinate + NADH + H+ (R04426, EC 1.1.1.85). Catalysed by 3-isopropylmalate dehydrogenase: BADO_1386. Then: 4-Methyl-2-oxopentanoate + CO2 <=> (2S)-2-Isopropyl-3-oxosuccinate (R01652). Non-enzymatic.

dTDP-L-Rha biosynthesis, Glc-1P => dTDP-L-Rha (module M00793, complete in this genome):
1. D-Glucose 1-phosphate <=> dTDP-glucose. dTTP + D-Glucose 1-phosphate <=> Diphosphate + dTDP-glucose (R02328, EC 2.7.7.24). Catalysed by glucose-1-phosphate thymidylyltransferase: BADO_1358.
2. dTDP-glucose <=> dTDP-4-oxo-6-deoxy-D-glucose. dTDP-glucose <=> dTDP-4-oxo-6-deoxy-D-glucose + H2O (R06513, EC 4.2.1.46). Catalysed by dTDP-glucose 4,6-dehydratase: BADO_1356, BADO_1528.
3. dTDP-4-oxo-6-deoxy-D-glucose <=> dTDP-4-dehydro-beta-L-rhamnose (R06514, EC 5.1.3.13). Catalysed by dTDP-4-dehydrorhamnose 3,5-epimerase/reductase: BADO_1357.
4. dTDP-4-dehydro-beta-L-rhamnose <=> dTDP-L-rhamnose. dTDP-L-rhamnose + NADP+ <=> dTDP-4-dehydro-beta-L-rhamnose + NADPH + H+ (R02777, EC 1.1.1.133). Catalysed by dTDP-4-dehydrorhamnose 3,5-epimerase/reductase: BADO_1357.

Histidine biosynthesis, PRPP => histidine (module M00026, partly present):
1. 5-Phospho-alpha-D-ribose 1-diphosphate <=> 1-(5-Phospho-D-ribosyl)-ATP. 1-(5-Phospho-D-ribosyl)-ATP + Diphosphate <=> ATP + 5-Phospho-alpha-D-ribose 1-diphosphate (R01071, EC 2.4.2.17). Catalysed by ATP phosphoribosyltransferase: BADO_0844.
2. 1-(5-Phospho-D-ribosyl)-ATP <=> Phosphoribosyl-AMP. 1-(5-Phospho-D-ribosyl)-ATP + H2O <=> Phosphoribosyl-AMP + Diphosphate (R04035, EC 3.6.1.31). Catalysed by phosphoribosyl-ATP pyrophosphohydrolase: BADO_0843.
3. Phosphoribosyl-AMP <=> 5-(5-Phospho-D-ribosylaminoformimino)-1-(5-phosphoribosyl)-imidazole-4-carboxamide. Phosphoribosyl-AMP + H2O <=> 5-(5-Phospho-D-ribosylaminoformimino)-1-(5-phosphoribosyl)-imidazole-4-carboxamide (R04037, EC 3.5.4.19). Catalysed by phosphoribosyl-AMP cyclohydrolase: BADO_0837.
4. 5-(5-Phospho-D-ribosylaminoformimino)-1-(5-phosphoribosyl)-imidazole-4-carboxamide <=> N-(5'-Phospho-D-1'-ribulosylformimino)-5-amino-1-(5''-phospho-D-ribosyl)-4-imidazolecarboxamide (R04640, EC 5.3.1.16). Catalysed by phosphoribosyl isomerase A: BADO_1182.
5. N-(5'-Phospho-D-1'-ribulosylformimino)-5-amino-1-(5''-phospho-D-ribosyl)-4-imidazolecarboxamide <=> D-erythro-1-(Imidazol-4-yl)glycerol 3-phosphate. N-(5'-Phospho-D-1'-ribulosylformimino)-5-amino-1-(5''-phospho-D-ribosyl)-4-imidazolecarboxamide + L-Glutamine <=> D-erythro-1-(Imidazol-4-yl)glycerol 3-phosphate + 1-(5'-Phosphoribosyl)-5-amino-4-imidazolecarboxamide + L-Glutamate (R04558, EC 4.3.2.10). Catalysed by imidazole glycerol-phosphate synthase subunit HisF: BADO_0836; imidazole glycerol-phosphate synthase subunit HisH: BADO_1183.
6. D-erythro-1-(Imidazol-4-yl)glycerol 3-phosphate <=> 3-(Imidazol-4-yl)-2-oxopropyl phosphate. D-erythro-1-(Imidazol-4-yl)glycerol 3-phosphate <=> 3-(Imidazol-4-yl)-2-oxopropyl phosphate + H2O (R03457, EC 4.2.1.19). Catalysed by imidazoleglycerol-phosphate dehydratase: BADO_1185.
7. 3-(Imidazol-4-yl)-2-oxopropyl phosphate <=> L-Histidinol phosphate. L-Histidinol phosphate + 2-Oxoglutarate <=> 3-(Imidazol-4-yl)-2-oxopropyl phosphate + L-Glutamate (R03243, EC 2.6.1.9). Catalysed by histidinol-phosphate aminotransferase: BADO_1186.
8. L-Histidinol phosphate <=> L-Histidinol. Reaction R03013. No gene is listed for this step.
9. L-Histidinol <=> L-Histidinal. L-Histidinol + NAD+ <=> L-Histidinal + NADH + H+ (R03012, EC 1.1.1.23). Catalysed by histidinol dehydrogenase: BADO_1187.
10. L-Histidinal <=> L-Histidine. L-Histidinal + H2O + NAD+ <=> L-Histidine + NADH + H+ (R01163, EC 1.1.1.23). Catalysed by histidinol dehydrogenase: BADO_1187.

C5 isoprenoid biosynthesis, non-mevalonate pathway (module M00096, partly present):
1. D-Glyceraldehyde 3-phosphate + Pyruvate <=> 1-Deoxy-D-xylulose 5-phosphate. Pyruvate + D-Glyceraldehyde 3-phosphate <=> 1-Deoxy-D-xylulose 5-phosphate + CO2 (R05636, EC 2.2.1.7). Catalysed by 1-deoxy-D-xylulose-5-phosphate synthase: BADO_0525.
2. 1-Deoxy-D-xylulose 5-phosphate <=> 2-C-Methyl-D-erythritol 4-phosphate. 2-C-Methyl-D-erythritol 4-phosphate + NADP+ <=> 1-Deoxy-D-xylulose 5-phosphate + NADPH + H+ (R05688, EC 1.1.1.267). Catalysed by 1-deoxy-D-xylulose-5-phosphate reductoisomerase: BADO_1309.
3. 2-C-Methyl-D-erythritol 4-phosphate <=> 4-(Cytidine 5'-diphospho)-2-C-methyl-D-erythritol. 2-C-Methyl-D-erythritol 4-phosphate + CTP <=> 4-(Cytidine 5'-diphospho)-2-C-methyl-D-erythritol + Diphosphate (R05633, EC 2.7.7.60). Catalysed by 2-C-methyl-D-erythritol 4-phosphate cytidylyltransferase: BADO_0277.
4. 4-(Cytidine 5'-diphospho)-2-C-methyl-D-erythritol <=> 2-Phospho-4-(cytidine 5'-diphospho)-2-C-methyl-D-erythritol. 4-(Cytidine 5'-diphospho)-2-C-methyl-D-erythritol + ATP <=> 2-Phospho-4-(cytidine 5'-diphospho)-2-C-methyl-D-erythritol + ADP (R05634, EC 2.7.1.148). Catalysed by 4-diphosphocytidyl-2-C-methyl-D-erythritol kinase: BADO_1730.
5. 2-Phospho-4-(cytidine 5'-diphospho)-2-C-methyl-D-erythritol <=> 2-C-Methyl-D-erythritol 2,4-cyclodiphosphate. 2-Phospho-4-(cytidine 5'-diphospho)-2-C-methyl-D-erythritol <=> 2-C-Methyl-D-erythritol 2,4-cyclodiphosphate + CMP (R05637, EC 4.6.1.12). Catalysed by 2-C-methyl-D-erythritol 2,4-cyclodiphosphate synthase: BADO_0713.
6. 2-C-Methyl-D-erythritol 2,4-cyclodiphosphate <=> 1-Hydroxy-2-methyl-2-butenyl 4-diphosphate. 2-C-Methyl-D-erythritol 2,4-cyclodiphosphate + 2 Reduced ferredoxin <=> 1-Hydroxy-2-methyl-2-butenyl 4-diphosphate + H2O + 2 Oxidized ferredoxin (R08689, EC 1.17.7.1). Catalysed by (E)-4-hydroxy-3-methylbut-2-enyl-diphosphate synthase: BADO_1308. Alternatively: 1-Hydroxy-2-methyl-2-butenyl 4-diphosphate + H2O + Oxidized flavodoxin <=> 2-C-Methyl-D-erythritol 2,4-cyclodiphosphate + Reduced flavodoxin (R10859, EC 1.17.7.3). Catalysed by (E)-4-hydroxy-3-methylbut-2-enyl-diphosphate synthase: BADO_1308.
7. 1-Hydroxy-2-methyl-2-butenyl 4-diphosphate <=> Isopentenyl diphosphate. 1-Hydroxy-2-methyl-2-butenyl 4-diphosphate + 2 Reduced ferredoxin + 2 H+ <=> Isopentenyl diphosphate + 2 Oxidized ferredoxin + H2O (R05884, EC 1.17.7.4). Catalysed by 4-hydroxy-3-methylbut-2-en-1-yl diphosphate reductase: BADO_1132.
8. Isopentenyl diphosphate <=> Dimethylallyl diphosphate. Reaction R01123. No gene is listed for this step.

Lysine biosynthesis, DAP aminotransferase pathway, aspartate => lysine (module M00527, partly present):
1. L-Aspartate <=> 4-Phospho-L-aspartate. Reaction R00480 (BADO_0149), as in step 1 of module M00018.
2. 4-Phospho-L-aspartate <=> L-Aspartate 4-semialdehyde. Reaction R02291 (BADO_0151), as in step 2 of module M00018.
3. L-Aspartate 4-semialdehyde <=> (2S,4S)-4-Hydroxy-2,3,4,5-tetrahydrodipicolinate. L-Aspartate 4-semialdehyde + Pyruvate <=> (2S,4S)-4-Hydroxy-2,3,4,5-tetrahydrodipicolinate + H2O (R10147, EC 4.3.3.7). Catalysed by 4-hydroxy-tetrahydrodipicolinate synthase: BADO_1428.
4. (2S,4S)-4-Hydroxy-2,3,4,5-tetrahydrodipicolinate <=> 2,3,4,5-Tetrahydrodipicolinate. 2,3,4,5-Tetrahydrodipicolinate + NAD+ + H2O <=> (2S,4S)-4-Hydroxy-2,3,4,5-tetrahydrodipicolinate + NADH + H+ (R04198, EC 1.17.1.8). Catalysed by 4-hydroxy-tetrahydrodipicolinate reductase: BADO_1422. Alternatively: 2,3,4,5-Tetrahydrodipicolinate + NADP+ + H2O <=> (2S,4S)-4-Hydroxy-2,3,4,5-tetrahydrodipicolinate + NADPH + H+ (R04199, EC 1.17.1.8). Catalysed by 4-hydroxy-tetrahydrodipicolinate reductase: BADO_1422.
5. 2,3,4,5-Tetrahydrodipicolinate <=> LL-2,6-Diaminoheptanedioate. Reaction R07613. No gene is listed for this step.
6. LL-2,6-Diaminoheptanedioate <=> meso-2,6-Diaminoheptanedioate (R02735, EC 5.1.1.7). Catalysed by diaminopimelate epimerase: BADO_1319.
7. meso-2,6-Diaminoheptanedioate <=> L-Lysine. meso-2,6-Diaminoheptanedioate <=> L-Lysine + CO2 (R00451, EC 4.1.1.20). Catalysed by diaminopimelate decarboxylase: BADO_1614.

Shikimate pathway, phosphoenolpyruvate + erythrose-4P => chorismate (module M00022, partly present):
1. Phosphoenolpyruvate + D-Erythrose 4-phosphate <=> 2-Dehydro-3-deoxy-D-arabino-heptonate 7-phosphate. Phosphoenolpyruvate + D-Erythrose 4-phosphate + H2O <=> 2-Dehydro-3-deoxy-D-arabino-heptonate 7-phosphate + Orthophosphate (R01826, EC 2.5.1.54). Catalysed by 3-deoxy-7-phosphoheptulonate synthase: BADO_0281, BADO_0282.
2. 2-Dehydro-3-deoxy-D-arabino-heptonate 7-phosphate <=> 3-Dehydroquinate. 2-Dehydro-3-deoxy-D-arabino-heptonate 7-phosphate <=> 3-Dehydroquinate + Orthophosphate (R03083, EC 4.2.3.4). Catalysed by shikimate kinase / 3-dehydroquinate synthase: BADO_0751.
3. 3-Dehydroquinate <=> 3-Dehydroshikimate. 3-Dehydroquinate <=> 3-Dehydroshikimate + H2O (R03084, EC 4.2.1.10). Catalysed by 3-dehydroquinate dehydratase II: BADO_0752.
4. 3-Dehydroshikimate <=> Shikimate. Reaction R02413. No gene is listed for this step.
5. Shikimate <=> Shikimate 3-phosphate. ATP + Shikimate <=> ADP + Shikimate 3-phosphate (R02412, EC 2.7.1.71). Catalysed by shikimate kinase / 3-dehydroquinate synthase: BADO_0751.
6. Shikimate 3-phosphate <=> 5-O-(1-Carboxyvinyl)-3-phosphoshikimate. Phosphoenolpyruvate + Shikimate 3-phosphate <=> Orthophosphate + 5-O-(1-Carboxyvinyl)-3-phosphoshikimate (R03460, EC 2.5.1.19). Catalysed by 3-phosphoshikimate 1-carboxyvinyltransferase: BADO_0730.
7. 5-O-(1-Carboxyvinyl)-3-phosphoshikimate <=> Chorismate. 5-O-(1-Carboxyvinyl)-3-phosphoshikimate <=> Chorismate + Orthophosphate (R01714, EC 4.2.3.5). Catalysed by chorismate synthase: BADO_0750.

Ornithine-ammonia cycle (module M00978, partly present):
1. Ammonia <=> L-Glutamine. ATP + L-Glutamate + Ammonia <=> ADP + Orthophosphate + L-Glutamine (R00253, EC 6.3.1.2). Catalysed by glutamine synthetase: BADO_0999, BADO_1181.
2. L-Glutamine <=> Carbamoyl phosphate. 2 ATP + L-Glutamine + HCO3- + H2O <=> 2 ADP + Orthophosphate + L-Glutamate + Carbamoyl phosphate (R00575, EC 6.3.5.5). Catalysed by carbamoyl-phosphate synthase large subunit: BADO_0549; carbamoyl-phosphate synthase small subunit: BADO_0548.
3. Carbamoyl phosphate <=> L-Citrulline. Carbamoyl phosphate + L-Ornithine <=> Orthophosphate + L-Citrulline (R01398, EC 2.1.3.3). Catalysed by ornithine carbamoyltransferase: BADO_0986.
4. L-Citrulline <=> N-(L-Arginino)succinate. ATP + L-Citrulline + L-Aspartate <=> AMP + Diphosphate + N-(L-Arginino)succinate (R01954, EC 6.3.4.5). Catalysed by argininosuccinate synthase: BADO_0984.
5. N-(L-Arginino)succinate <=> L-Arginine. N-(L-Arginino)succinate <=> Fumarate + L-Arginine (R01086, EC 4.3.2.1). Catalysed by argininosuccinate lyase: BADO_0983.
6. L-Arginine <=> CO2 + Ammonia. Reaction R13308. No gene is listed for this step.

Phenylalanine biosynthesis, chorismate => phenylpyruvate => phenylalanine (module M00024, partly present):
1. Chorismate <=> Prephenate (R01715, EC 5.4.99.5). Catalysed by chorismate mutase: BADO_1563; chorismate mutase / prephenate dehydratase: BADO_1118.
2. Prephenate <=> Phenylpyruvate. Prephenate <=> Phenylpyruvate + H2O + CO2 (R01373, EC 4.2.1.51). Catalysed by chorismate mutase / prephenate dehydratase: BADO_1118.
3. Phenylpyruvate <=> L-Phenylalanine. L-Phenylalanine + 2-Oxoglutarate <=> Phenylpyruvate + L-Glutamate (R00694, EC 2.6.1.1, 2.6.1.9). Catalysed by aspartate aminotransferase: BADO_0253; histidinol-phosphate aminotransferase: BADO_1186; aspartate aminotransferase: BADO_0204.

C10-C20 isoprenoid biosynthesis, bacteria (module M00364, partly present):
1. Dimethylallyl diphosphate + Isopentenyl diphosphate <=> Geranyl diphosphate. Dimethylallyl diphosphate + Isopentenyl diphosphate <=> Diphosphate + Geranyl diphosphate (R01658, EC 2.5.1.1). Catalysed by geranylgeranyl diphosphate synthase, type I: BADO_1065.
2. Geranyl diphosphate + Isopentenyl diphosphate <=> trans,trans-Farnesyl diphosphate. Geranyl diphosphate + Isopentenyl diphosphate <=> Diphosphate + trans,trans-Farnesyl diphosphate (R02003, EC 2.5.1.10). Catalysed by geranylgeranyl diphosphate synthase, type I: BADO_1065.
3. trans,trans-Farnesyl diphosphate + Isopentenyl diphosphate <=> Geranylgeranyl diphosphate. trans,trans-Farnesyl diphosphate + Isopentenyl diphosphate <=> Diphosphate + Geranylgeranyl diphosphate (R02061, EC 2.5.1.29). Catalysed by geranylgeranyl diphosphate synthase, type I: BADO_1065.

Trehalose biosynthesis, D-glucose-1P => trehalose (module M00565, partly present):
1. D-Glucose 1-phosphate <=> ADP-glucose. ATP + D-Glucose 1-phosphate <=> Diphosphate + ADP-glucose (R00948, EC 2.7.7.27). Catalysed by glucose-1-phosphate adenylyltransferase: BADO_0762.
2. ADP-glucose <=> Amylose. Reaction R02421. No gene is listed for this step.
3. Amylose <=> Starch (R02110, EC 2.4.1.18). Catalysed by 1,4-alpha-glucan branching enzyme: BADO_0711.
4. Starch <=> Maltodextrin. Starch + n H2O <=> (n+1) Maltodextrin (R11261, EC 3.2.1.68). Catalysed by isoamylase: BADO_0320, BADO_0727.
5. Maltodextrin <=> 1-alpha-D-[(1->4)-alpha-D-Glucosyl](n-1)-alpha-D-glucopyranoside. Reaction R01824. No gene is listed for this step.
6. 1-alpha-D-[(1->4)-alpha-D-Glucosyl](n-1)-alpha-D-glucopyranoside <=> alpha,alpha-Trehalose. Reaction R11256. No gene is listed for this step.

Further reactions:
L-Glutamate <=> L-Glutamyl-tRNA(Glu). tRNA(Glu) + L-Glutamate + ATP <=> L-Glutamyl-tRNA(Glu) + Diphosphate + AMP (R05578, EC 6.1.1.17). Catalysed by glutamyl-tRNA synthetase: BADO_0184.
2-Phosphoglycolate <=> Glycolate. 2-Phosphoglycolate + H2O <=> Glycolate + Orthophosphate (R01334, EC 3.1.3.18). Catalysed by phosphoglycolate phosphatase: BADO_0871.
Glycine <=> L-Serine. 5,10-Methylenetetrahydrofolate + Glycine + H2O <=> Tetrahydrofolate + L-Serine (R00945, EC 2.1.2.1). Catalysed by glycine hydroxymethyltransferase: BADO_0950.
Glycine <=> Ammonia. Glycine + Tetrahydrofolate + NAD+ <=> 5,10-Methylenetetrahydrofolate + Ammonia + CO2 + NADH + H+ (R01221, EC 1.4.1.27). Catalysed by dihydrolipoyl dehydrogenase: BADO_1001; glycine cleavage system H protein: BADO_1383.
2,5-Diamino-6-(5-phospho-D-ribosylamino)pyrimidin-4(3H)-one <=> 5-Amino-6-(5'-phosphoribosylamino)uracil. 2,5-Diamino-6-(5-phospho-D-ribosylamino)pyrimidin-4(3H)-one + H2O <=> 5-Amino-6-(5'-phosphoribosylamino)uracil + Ammonia (R03459, EC 3.5.4.26). Catalysed by diaminohydroxyphosphoribosylaminopyrimidine deaminase / 5-amino-6-(5-phosphoribosylamino)uracil reductase: BADO_0423.
5-Amino-6-(5'-phosphoribosylamino)uracil <=> 5-Amino-6-(5'-phospho-D-ribitylamino)uracil. 5-Amino-6-(5'-phospho-D-ribitylamino)uracil + NADP+ <=> 5-Amino-6-(5'-phosphoribosylamino)uracil + NADPH + H+ (R03458, EC 1.1.1.193). Catalysed by diaminohydroxyphosphoribosylaminopyrimidine deaminase / 5-amino-6-(5-phosphoribosylamino)uracil reductase: BADO_0423.
Riboflavin <=> FMN. ATP + Riboflavin <=> ADP + FMN (R00549, EC 2.7.1.26). Catalysed by riboflavin kinase / FMN adenylyltransferase: BADO_0364.
FMN <=> FAD. ATP + FMN <=> Diphosphate + FAD (R00161, EC 2.7.7.2). Catalysed by riboflavin kinase / FMN adenylyltransferase: BADO_0364.
1,4-Dihydroxy-2-naphthoate + all-trans-Polyprenyl diphosphate <=> Demethylmenaquinol. all-trans-Polyprenyl diphosphate + 1,4-Dihydroxy-2-naphthoate <=> Demethylmenaquinol + Diphosphate + CO2 (R10757, EC 2.5.1.74). Catalysed by 1,4-dihydroxy-2-naphthoate polyprenyltransferase: BADO_0383.
Indoleglycerol phosphate <=> Indole. Indoleglycerol phosphate <=> Indole + D-Glyceraldehyde 3-phosphate (R02340, EC 4.2.1.20). Catalysed by tryptophan synthase alpha chain: BADO_0840; tryptophan synthase beta chain: BADO_0839.
L-Methionine <=> S-Adenosyl-L-methionine. Orthophosphate + Diphosphate + S-Adenosyl-L-methionine <=> ATP + L-Methionine + H2O (R00177, EC 2.5.1.6). Catalysed by S-adenosylmethionine synthetase: BADO_0554.
Acetyl-CoA + Oxaloacetate <=> Citrate. Citrate + CoA <=> Acetyl-CoA + H2O + Oxaloacetate (R00351, EC 2.3.3.1). Catalysed by citrate synthase: BADO_0476.
Citrate <=> cis-Aconitate. Citrate <=> cis-Aconitate + H2O (R01325, EC 4.2.1.3). Catalysed by aconitate hydratase A / 2-methylisocitrate dehydratase: BADO_1102.
cis-Aconitate <=> Isocitrate. Isocitrate <=> cis-Aconitate + H2O (R01900, EC 4.2.1.3). Catalysed by aconitate hydratase A / 2-methylisocitrate dehydratase: BADO_1102.
Chorismate <=> Anthranilate. Chorismate + Ammonia <=> Anthranilate + Pyruvate + H2O (R00985, EC 4.1.3.27). Catalysed by anthranilate synthase component I: BADO_0838.
Chorismate <=> Anthranilate. Chorismate + L-Glutamine <=> Anthranilate + Pyruvate + L-Glutamate (R00986, EC 4.1.3.27). Catalysed by anthranilate synthase component I: BADO_0838.
Anthranilate <=> N-(5-Phospho-D-ribosyl)anthranilate. N-(5-Phospho-D-ribosyl)anthranilate + Diphosphate <=> Anthranilate + 5-Phospho-alpha-D-ribose 1-diphosphate (R01073, EC 2.4.2.18). Catalysed by anthranilate phosphoribosyltransferase: BADO_1071.
N-(5-Phospho-D-ribosyl)anthranilate <=> 1-(2-Carboxyphenylamino)-1-deoxy-D-ribulose 5-phosphate (R03509, EC 5.3.1.24). Catalysed by phosphoribosyl isomerase A: BADO_1182.
Indoleglycerol phosphate <=> L-Tryptophan. L-Serine + Indoleglycerol phosphate <=> L-Tryptophan + D-Glyceraldehyde 3-phosphate + H2O (R02722, EC 4.2.1.20). Catalysed by tryptophan synthase alpha chain: BADO_0840; tryptophan synthase beta chain: BADO_0839.
L-Aspartate <=> beta-Alanine. L-Aspartate <=> beta-Alanine + CO2 (R00489, EC 4.1.1.15). Catalysed by glutamate decarboxylase: BADO_1434.
L-Arogenate <=> L-Phenylalanine. L-Arogenate <=> L-Phenylalanine + H2O + CO2 (R00691, EC 4.2.1.51). Catalysed by chorismate mutase / prephenate dehydratase: BADO_1118.
L-Glutamate + L-Cysteine => gamma-L-Glutamyl-L-cysteine. ATP + L-Glutamate + L-Cysteine <=> ADP + Orthophosphate + gamma-L-Glutamyl-L-cysteine (R00894, EC 6.3.2.2). Catalysed by glutamate---cysteine ligase: BADO_1652.
trans,trans-Farnesyl diphosphate <=> di-trans,poly-cis-Undecaprenyl diphosphate. trans,trans-Farnesyl diphosphate + 8 Isopentenyl diphosphate <=> di-trans,poly-cis-Undecaprenyl diphosphate + 8 Diphosphate (R06447, EC 2.5.1.31). Catalysed by undecaprenyl diphosphate synthase: BADO_1305.
Acetyl-CoA <=> Malonyl-CoA. ATP + Acetyl-CoA + HCO3- <=> ADP + Orthophosphate + Malonyl-CoA (R00742, EC 6.4.1.2). Catalysed by acetyl-CoA/propionyl-CoA/long-chain acyl-CoA carboxylase, biotin carboxylase, biotin carboxyl carrier protein: BADO_0262.
cis-beta-D-Glucosyl-2-hydroxycinnamate <=> cis-2-Hydroxycinnamate. cis-beta-D-Glucosyl-2-hydroxycinnamate + H2O <=> cis-2-Hydroxycinnamate + D-Glucose (R04998, EC 3.2.1.21). Catalysed by beta-glucosidase: BADO_1340, BADO_1344, BADO_1705, BADO_1725; beta-glucosidase: BADO_0074, BADO_1720.
L-Aspartate <=> Oxaloacetate. L-Aspartate + 2-Oxoglutarate <=> Oxaloacetate + L-Glutamate (R00355, EC 2.6.1.1). Catalysed by aspartate aminotransferase: BADO_0253; aspartate aminotransferase: BADO_0204.
Pyruvate <=> Phosphoenolpyruvate. ATP + Pyruvate <=> ADP + Phosphoenolpyruvate (R00200, EC 2.7.1.40). Catalysed by pyruvate kinase: BADO_0722.
